One subsystem of ecoli (jotech/gapseq), a genome-scale metabolic model of an organism or community that the file does not name: 5 reactions and 9 genes.

1. NADP+ 2'-phosphohydrolase, EC 3.1.3.108
   H2O + NADP → Phosphate + NAD  (cytosol)
   Genes: NP_414917.2 or NP_415500.1 or NP_415522.1 or NP_416280.1 or NP_417224.1 or NP_417630.1 or NP_417711.1 or NP_418165.1 or NP_418479.1

2. Riboflavin-5-phosphate phosphohydrolase (acid optimum), EC 3.1.3.2, 3.1.3.1
   H2O + FMN → Phosphate + Riboflavin  (cytosol)
   Genes: NP_414917.2 or NP_415500.1 or NP_415522.1 or NP_416280.1 or NP_417224.1 or NP_417630.1 or NP_417711.1 or NP_418165.1 or NP_418479.1

3. Glycerone phosphate phosphohydrolase (alkaline optimum), EC 3.1.3.1
   H2O + Glycerone-phosphate → Phosphate + Glycerone  (cytosol)
   Genes: NP_414917.2 or NP_415500.1 or NP_415522.1 or NP_416280.1 or NP_417224.1 or NP_417630.1 or NP_417711.1 or NP_418165.1 or NP_418479.1

4. thiamin monophosphate phosphohydrolase, EC 3.1.3.1
   H2O + Thiamine phosphate → Phosphate + Thiamin  (cytosol)
   Genes: NP_414917.2 or NP_415500.1 or NP_415522.1 or NP_416280.1 or NP_417224.1 or NP_417630.1 or NP_417711.1 or NP_418165.1 or NP_418479.1

5. 4-Nitrophenyl phosphate phosphohydrolase, EC 3.1.3.1
   H2O + 4-Nitrophenyl phosphate → Phosphate + PNP  (cytosol)
   Genes: NP_414917.2 or NP_415500.1 or NP_415522.1 or NP_416280.1 or NP_417224.1 or NP_417630.1 or NP_417711.1 or NP_418165.1 or NP_418479.1

Genes: NP_414917.2, NP_415500.1, NP_415522.1, NP_416280.1, NP_417224.1, NP_417630.1, NP_417711.1, NP_418165.1, NP_418479.1

Subsystem: phosphate acquisition